# Microbial metabolism in diverse environments - Pantoea vagans FDAARGOS_160 (part 1 of 2)
KEGG pathway pagg01120
Organism: Pantoea vagans FDAARGOS_160 (Prokaryotes > Bacteria > Enterobacteria > Pantoea)
Derived from the reference map by orthology, which does not show that the pathway is active here.
Class: Pathway map

## Pentose phosphate pathway (Pentose phosphate cycle) (module M00004, complete in this genome)
Step 1: beta-D-Glucose 6-phosphate <=> D-Glucono-1,5-lactone 6-phosphate. beta-D-Glucose 6-phosphate + NADP+ <=> D-Glucono-1,5-lactone 6-phosphate + NADPH + H+ (R02736, EC 1.1.1.363, 1.1.1.49). Catalysed by glucose-6-phosphate 1-dehydrogenase: zwf (AL522_15410). Alternatively: beta-D-Glucose 6-phosphate + NAD+ <=> D-Glucono-1,5-lactone 6-phosphate + NADH + H+ (R10907, EC 1.1.1.363). Catalysed by glucose-6-phosphate 1-dehydrogenase: zwf.
Step 2: D-Glucono-1,5-lactone 6-phosphate <=> 6-Phospho-D-gluconate. D-Glucono-1,5-lactone 6-phosphate + H2O <=> 6-Phospho-D-gluconate (R02035, EC 3.1.1.31). Catalysed by 6-phosphogluconolactonase: AL522_10255, AL522_16075.
Step 3: 6-Phospho-D-gluconate <=> D-Ribulose 5-phosphate. 6-Phospho-D-gluconate + NADP+ <=> D-Ribulose 5-phosphate + CO2 + NADPH + H+ (R01528, EC 1.1.1.44). Catalysed by 6-phosphogluconate dehydrogenase: AL522_16700. Alternatively: 6-Phospho-D-gluconate + NAD+ <=> D-Ribulose 5-phosphate + CO2 + NADH + H+ (R10221, EC 1.1.1.343). Catalysed by 6-phosphogluconate dehydrogenase: AL522_16700.
Step 4: D-Ribulose 5-phosphate <=> D-Xylulose 5-phosphate (R01529, EC 5.1.3.1). Catalysed by ribulose-phosphate 3-epimerase: AL522_21820.
Step 5: From the product of step 3: D-Ribulose 5-phosphate <=> D-Ribose 5-phosphate. D-Ribose 5-phosphate <=> D-Ribulose 5-phosphate (R01056, EC 5.3.1.6). Catalysed by ribose 5-phosphate isomerase A: AL522_19850.
Step 6: D-Ribose 5-phosphate + D-Xylulose 5-phosphate <=> Sedoheptulose 7-phosphate + D-Glyceraldehyde 3-phosphate. Sedoheptulose 7-phosphate + D-Glyceraldehyde 3-phosphate <=> D-Ribose 5-phosphate + D-Xylulose 5-phosphate (R01641, EC 2.2.1.1). Catalysed by transketolase: AL522_12245, tkt (AL522_18170), tkt (AL522_19890).
Step 7: Sedoheptulose 7-phosphate + D-Glyceraldehyde 3-phosphate <=> D-Erythrose 4-phosphate + D-Fructose 6-phosphate (R08575, EC 2.2.1.2). Catalysed by transaldolase: tal (AL522_07315), tal (AL522_18165).
Step 8: D-Erythrose 4-phosphate + D-Xylulose 5-phosphate <=> D-Fructose 6-phosphate + D-Glyceraldehyde 3-phosphate. D-Fructose 6-phosphate + D-Glyceraldehyde 3-phosphate <=> D-Erythrose 4-phosphate + D-Xylulose 5-phosphate (R01067, EC 2.2.1.1). Catalysed by transketolase: AL522_12245, tkt.
Step 9: D-Fructose 6-phosphate <=> alpha-D-Glucose 6-phosphate. alpha-D-Glucose 6-phosphate <=> D-Fructose 6-phosphate (R13199, EC 5.3.1.9). Catalysed by glucose-6-phosphate isomerase: AL522_05615.
Step 10: alpha-D-Glucose 6-phosphate <=> beta-D-Glucose 6-phosphate (R02739, EC 5.1.3.15, 5.3.1.9). Catalysed by glucose-6-phosphate 1-epimerase: AL522_14995; glucose-6-phosphate isomerase: AL522_05615.

## Galacturonate degradation, bacteria, galacturonate => pyruvate + glyceraldehyde-3P (module M00631, complete in this genome)
Step 1: D-Galacturonate <=> D-Tagaturonate (R01983, EC 5.3.1.12). Catalysed by glucuronate isomerase: AL522_20805.
Step 2: D-Tagaturonate <=> D-Altronate. D-Altronate + NAD+ <=> D-Tagaturonate + NADH + H+ (R02555, EC 1.1.1.58). Catalysed by tagaturonate reductase: AL522_20800.
Step 3: D-Altronate <=> 2-Dehydro-3-deoxy-D-gluconate. D-Altronate <=> 2-Dehydro-3-deoxy-D-gluconate + H2O (R01540, EC 4.2.1.7). Catalysed by altronate hydrolase: AL522_20795.
Step 4: 2-Dehydro-3-deoxy-D-gluconate <=> 2-Dehydro-3-deoxy-6-phospho-D-gluconate. ATP + 2-Dehydro-3-deoxy-D-gluconate <=> ADP + 2-Dehydro-3-deoxy-6-phospho-D-gluconate (R01541, EC 2.7.1.45). Catalysed by 2-dehydro-3-deoxygluconokinase: AL522_04600, AL522_05000.
Step 5: 2-Dehydro-3-deoxy-6-phospho-D-gluconate <=> Pyruvate + D-Glyceraldehyde 3-phosphate. 2-Dehydro-3-deoxy-6-phospho-D-gluconate <=> D-Glyceraldehyde 3-phosphate + Pyruvate (R05605, EC 4.1.2.14). Catalysed by 2-dehydro-3-deoxyphosphogluconate aldolase / (4S)-4-hydroxy-2-oxoglutarate aldolase: AL522_15405.

## Assimilatory sulfate reduction, sulfate => H2S (module M00176, complete in this genome)
Step 1: Sulfate <=> Adenylyl sulfate. ATP + Sulfate <=> Diphosphate + Adenylyl sulfate (R00529, EC 2.7.7.4). Catalysed by sulfate adenylyltransferase subunit 1: AL522_19345; sulfate adenylyltransferase subunit 2: AL522_19350.
Step 2: Adenylyl sulfate <=> 3'-Phosphoadenylyl sulfate. ATP + Adenylyl sulfate <=> ADP + 3'-Phosphoadenylyl sulfate (R00509, EC 2.7.1.25). Catalysed by adenylylsulfate kinase: cysC (AL522_19340).
Step 3: 3'-Phosphoadenylyl sulfate <=> Sulfite. Thioredoxin + 3'-Phosphoadenylyl sulfate <=> Thioredoxin disulfide + Sulfite + Adenosine 3',5'-bisphosphate (R02021, EC 1.8.4.8). Catalysed by phosphoadenosine phosphosulfate reductase: AL522_19370.
Step 4: Sulfite <=> Hydrogen sulfide. Hydrogen sulfide + 3 NADP+ + 3 H2O <=> Sulfite + 3 NADPH + 3 H+ (R00858, EC 1.8.1.2). Catalysed by sulfite reductase (NADPH) flavoprotein alpha-component: AL522_06260, cysJ (AL522_19380); sulfite reductase (NADPH) hemoprotein beta-component: AL522_19375.

## Assimilatory nitrate reduction, nitrate => ammonia (module M00531, complete in this genome)
Step 1: Nitrate <=> Nitrite. Nitrite + Acceptor + H2O <=> Nitrate + Reduced acceptor (R00798, EC 1.7.99.-). Catalysed by nitrate reductase / nitrite oxidoreductase, alpha subunit: AL522_19275; nitrate reductase / nitrite oxidoreductase, beta subunit: narH (AL522_19270); assimilatory nitrate reductase catalytic subunit: AL522_12730; nitrate reductase gamma subunit: narI (AL522_19260).
Step 2: Nitrite <=> Ammonia. Ammonia + 3 NAD+ + 2 H2O <=> Nitrite + 3 NADH + 3 H+ (R00787, EC 1.7.1.15, 1.7.1.4). Catalysed by nitrite reductase [NAD(P)H]: nirD (AL522_12725); nitrite reductase (NADH) large subunit: AL522_21795; nitrite reductase (NADH) small subunit: nirD (AL522_21800). Alternatively: Ammonia + 3 NADP+ + 2 H2O <=> Nitrite + 3 NADPH + 3 H+ (R00789, EC 1.7.1.4). Catalysed by nitrite reductase [NAD(P)H]: nirD.

## Phosphate acetyltransferase-acetate kinase pathway, acetyl-CoA => acetate (module M00579, complete in this genome)
Step 1: Acetyl-CoA <=> Acetyl phosphate. Acetyl-CoA + Orthophosphate <=> CoA + Acetyl phosphate (R00230, EC 2.3.1.8). Catalysed by phosphate acetyltransferase: AL522_17600.
Step 2: Acetyl phosphate <=> Acetate. ATP + Acetate <=> ADP + Acetyl phosphate (R00315, EC 2.7.2.1). Catalysed by acetate kinase: AL522_17595.

## CAM (Crassulacean acid metabolism), dark (module M00168, complete in this genome)
Step 1: Phosphoenolpyruvate + CO2 <=> Oxaloacetate. Orthophosphate + Oxaloacetate <=> H2O + Phosphoenolpyruvate + CO2 (R00345, EC 4.1.1.31). Catalysed by phosphoenolpyruvate carboxylase: AL522_03830.
Step 2: Oxaloacetate <=> (S)-Malate. (S)-Malate + NAD+ <=> Oxaloacetate + NADH + H+ (R00342, EC 1.1.1.37). Catalysed by malate dehydrogenase: AL522_21200.

## Reductive pentose phosphate cycle (Calvin cycle) (module M00165, partly present)
Step 1: CO2 + D-Ribulose 1,5-bisphosphate <=> 3-Phospho-D-glycerate. Reaction R00024. No gene is listed for this step.
Step 2: 3-Phospho-D-glycerate <=> 3-Phospho-D-glyceroyl phosphate. ATP + 3-Phospho-D-glycerate <=> ADP + 3-Phospho-D-glyceroyl phosphate (R01512, EC 2.7.2.3). Catalysed by phosphoglycerate kinase: AL522_19880.
Step 3: 3-Phospho-D-glyceroyl phosphate <=> D-Glyceraldehyde 3-phosphate. D-Glyceraldehyde 3-phosphate + Orthophosphate + NAD+ <=> 3-Phospho-D-glyceroyl phosphate + NADH + H+ (R01061, EC 1.2.1.12). Catalysed by glyceraldehyde 3-phosphate dehydrogenase (phosphorylating): AL522_14990.
Step 4: D-Glyceraldehyde 3-phosphate <=> Glycerone phosphate (R01015, EC 5.3.1.1). Catalysed by triosephosphate isomerase (TIM): AL522_03930.
Step 5: D-Glyceraldehyde 3-phosphate + Glycerone phosphate <=> D-Fructose 1,6-bisphosphate. D-Fructose 1,6-bisphosphate <=> Glycerone phosphate + D-Glyceraldehyde 3-phosphate (R01068, EC 4.1.2.13). Catalysed by fructose-bisphosphate aldolase, class II: AL522_13730, AL522_19875.
Step 6: D-Fructose 1,6-bisphosphate <=> D-Fructose 6-phosphate. D-Fructose 1,6-bisphosphate + H2O <=> D-Fructose 6-phosphate + Orthophosphate (R00762, EC 3.1.3.11). Catalysed by fructose-1,6-bisphosphatase II: glpX (AL522_03905); fructose-1,6-bisphosphatase I: AL522_20970.
Step 7: D-Fructose 6-phosphate + D-Glyceraldehyde 3-phosphate <=> D-Erythrose 4-phosphate + D-Xylulose 5-phosphate. Reaction R01067 (AL522_12245, tkt), as in step 8 of module M00004.
Step 8: D-Erythrose 4-phosphate + Glycerone phosphate <=> Sedoheptulose 1,7-bisphosphate. Sedoheptulose 1,7-bisphosphate <=> Glycerone phosphate + D-Erythrose 4-phosphate (R01829, EC 4.1.2.13). Catalysed by fructose-bisphosphate aldolase, class II: AL522_13730, AL522_19875.
Step 9: From the product of step 7: D-Erythrose 4-phosphate + D-Fructose 6-phosphate <=> Sedoheptulose 7-phosphate + D-Glyceraldehyde 3-phosphate. Reaction R08575 (tal), as in step 7 of module M00004.
Step 10: From the product of step 8: Sedoheptulose 1,7-bisphosphate <=> Sedoheptulose 7-phosphate. Reaction R01845. No gene is listed for this step.
Step 11: Sedoheptulose 7-phosphate + D-Glyceraldehyde 3-phosphate <=> D-Ribose 5-phosphate + D-Xylulose 5-phosphate. Reaction R01641 (AL522_12245, tkt), as in step 6 of module M00004.
Step 12: D-Ribose 5-phosphate <=> D-Ribulose 5-phosphate. Reaction R01056 (AL522_19850), as in step 5 of module M00004.
Step 13: From the product of step 11: D-Xylulose 5-phosphate <=> D-Ribulose 5-phosphate. Reaction R01529 (AL522_21820), as in step 4 of module M00004.
Step 14: D-Ribulose 5-phosphate <=> D-Ribulose 1,5-bisphosphate. Reaction R01523. No gene is listed for this step.

## Reductive citrate cycle (Arnon-Buchanan cycle) (module M00173, partly present)
Step 1: Acetyl-CoA <=> Pyruvate. Reaction R01196 or R10866. No gene is listed for this step.
Step 2: Pyruvate <=> Phosphoenolpyruvate. ATP + Pyruvate + H2O <=> AMP + Phosphoenolpyruvate + Orthophosphate (R00199, EC 2.7.9.2). Catalysed by pyruvate, water dikinase: AL522_13010.
Step 3: Phosphoenolpyruvate <=> Oxaloacetate. Reaction R00345 (AL522_03830), as in step 1 of module M00168.
Step 4: Oxaloacetate <=> (S)-Malate. Reaction R00342 (AL522_21200), as in step 2 of module M00168.
Step 5: (S)-Malate <=> Fumarate. (S)-Malate <=> Fumarate + H2O (R01082, EC 4.2.1.2). Catalysed by fumarate hydratase, class I: AL522_02280; fumarate hydratase, class II: fumC (AL522_13560).
Step 6: Fumarate <=> Succinate. Quinone + Succinate <=> Hydroquinone + Fumarate (R02164, EC 1.3.5.1). Catalysed by succinate dehydrogenase flavoprotein subunit: AL522_10050; succinate dehydrogenase iron-sulfur subunit: sdhB (AL522_10055); succinate dehydrogenase cytochrome b subunit: AL522_10040; succinate dehydrogenase membrane anchor subunit: AL522_10045.
Step 7: Succinate <=> Succinyl-CoA. ATP + Succinate + CoA <=> ADP + Orthophosphate + Succinyl-CoA (R00405, EC 6.2.1.5). Catalysed by succinyl-CoA synthetase alpha subunit: AL522_10075; succinyl-CoA synthetase beta subunit: AL522_10070.
Step 8: Succinyl-CoA <=> 2-Oxoglutarate. Reaction R01197. No gene is listed for this step.
Step 9: 2-Oxoglutarate <=> Isocitrate. Isocitrate + NADP+ <=> 2-Oxoglutarate + CO2 + NADPH + H+ (R00267, EC 1.1.1.42). Catalysed by isocitrate dehydrogenase: AL522_12010.
Step 10: Isocitrate <=> cis-Aconitate. Isocitrate <=> cis-Aconitate + H2O (R01900, EC 4.2.1.3). Catalysed by aconitate hydratase: acnA (AL522_14690); aconitate hydratase 2 / 2-methylisocitrate dehydratase: acnB (AL522_07740).
Step 11: cis-Aconitate <=> Citrate. Citrate <=> cis-Aconitate + H2O (R01325, EC 4.2.1.3). Catalysed by aconitate hydratase: acnA; aconitate hydratase 2 / 2-methylisocitrate dehydratase: acnB.
Step 12: Citrate <=> (3S)-Citryl-CoA. Reaction R01322. No gene is listed for this step.
Step 13: (3S)-Citryl-CoA <=> Oxaloacetate + Acetyl-CoA. Reaction R00354. No gene is listed for this step.

## Formaldehyde assimilation, serine pathway (module M00346, partly present)
Step 1: Glycine <=> L-Serine. 5,10-Methylenetetrahydrofolate + Glycine + H2O <=> Tetrahydrofolate + L-Serine (R00945, EC 2.1.2.1). Catalysed by glycine hydroxymethyltransferase: AL522_18530.
Step 2: L-Serine <=> Hydroxypyruvate. Reaction R00588. No gene is listed for this step.
Step 3: Hydroxypyruvate <=> D-Glycerate. D-Glycerate + NAD+ <=> Hydroxypyruvate + NADH + H+ (R01388, EC 1.1.1.29, 1.1.1.81). Catalysed by glycerate dehydrogenase: AL522_02480; glyoxylate/hydroxypyruvate/2-ketogluconate reductase: AL522_04610; glyoxylate/hydroxypyruvate reductase: AL522_12285, AL522_16325.
Step 4: D-Glycerate <=> 2-Phospho-D-glycerate. D-Glycerate + ATP <=> 2-Phospho-D-glycerate + ADP (R08572, EC 2.7.1.165). Catalysed by glycerate 2-kinase: AL522_19425.
Step 5: 2-Phospho-D-glycerate <=> Phosphoenolpyruvate. 2-Phospho-D-glycerate <=> Phosphoenolpyruvate + H2O (R00658, EC 4.2.1.11). Catalysed by enolase 1/2/3: AL522_00070, AL522_19395.
Step 6: Phosphoenolpyruvate <=> Oxaloacetate. Reaction R00345 (AL522_03830), as in step 1 of module M00168.
Step 7: Oxaloacetate <=> (S)-Malate. Reaction R00342 (AL522_21200), as in step 2 of module M00168.
Step 8: (S)-Malate <=> L-Malyl-CoA. Reaction R01256. No gene is listed for this step.
Step 9: L-Malyl-CoA <=> Glyoxylate. Reaction R00473. No gene is listed for this step.
Step 10: Glyoxylate <=> Glycine. Reaction R00588. No gene is listed for this step.

## Methylcitrate cycle (module M00982, partly present)
Step 1: Oxaloacetate + Propanoyl-CoA <=> 2-Methylcitrate. Reaction R00931. No gene is listed for this step.
Step 2: 2-Methylcitrate <=> 2-Methyl-trans-aconitate. Reaction R11263. No gene is listed for this step.
Step 3: 2-Methyl-trans-aconitate <=> (Z)-But-2-ene-1,2,3-tricarboxylate. Reaction R11264. No gene is listed for this step.
Step 4: (Z)-But-2-ene-1,2,3-tricarboxylate <=> (2S,3R)-3-Hydroxybutane-1,2,3-tricarboxylate. (2S,3R)-3-Hydroxybutane-1,2,3-tricarboxylate <=> (Z)-But-2-ene-1,2,3-tricarboxylate + H2O (R04425, EC 4.2.1.99). Catalysed by aconitate hydratase 2 / 2-methylisocitrate dehydratase: acnB; aconitate hydratase A / 2-methylisocitrate dehydratase: acnA.
Step 5: (2S,3R)-3-Hydroxybutane-1,2,3-tricarboxylate <=> Succinate. (2S,3R)-3-Hydroxybutane-1,2,3-tricarboxylate <=> Pyruvate + Succinate (R00409, EC 4.1.3.30). Catalysed by isocitrate/methylisocitrate lyase: AL522_05570.
Step 6: Succinate <=> Fumarate. Reaction R02164 (AL522_10050, sdhB, AL522_10040, AL522_10045), as in step 6 of module M00173.
Step 7: Fumarate <=> (S)-Malate. Reaction R01082 (AL522_02280, fumC), as in step 5 of module M00173.
Step 8: (S)-Malate <=> Oxaloacetate. Reaction R00342 (AL522_21200), as in step 2 of module M00168. Alternatively: (S)-Malate + Quinone <=> Oxaloacetate + Hydroquinone (R00361, EC 1.1.5.4). Catalysed by malate dehydrogenase (quinone): mqo (AL522_02250), mqo (AL522_03630).

## Ectoine biosynthesis, aspartate => ectoine (module M00033, partly present)
Step 1: L-Aspartate <=> 4-Phospho-L-aspartate. ATP + L-Aspartate <=> ADP + 4-Phospho-L-aspartate (R00480, EC 2.7.2.4). Catalysed by aspartate kinase: AL522_05620; bifunctional aspartokinase / homoserine dehydrogenase 1: AL522_07295; bifunctional aspartokinase / homoserine dehydrogenase 2: metL (AL522_03840).
Step 2: 4-Phospho-L-aspartate <=> L-Aspartate 4-semialdehyde. L-Aspartate 4-semialdehyde + Orthophosphate + NADP+ <=> 4-Phospho-L-aspartate + NADPH + H+ (R02291, EC 1.2.1.11). Catalysed by aspartate-semialdehyde dehydrogenase: asd (AL522_22065).
Step 3: L-Aspartate 4-semialdehyde <=> L-2,4-Diaminobutanoate. L-Glutamate + L-Aspartate 4-semialdehyde <=> 2-Oxoglutarate + L-2,4-Diaminobutanoate (R06977, EC 2.6.1.76). Catalysed by diaminobutyrate-2-oxoglutarate transaminase: AL522_02230.
Step 4: L-2,4-Diaminobutanoate <=> N(gamma)-Acetyldiaminobutyrate. Reaction R06978. No gene is listed for this step.
Step 5: N(gamma)-Acetyldiaminobutyrate <=> Ectoine. Reaction R06979. No gene is listed for this step.

## Further reactions
  Acetyl-CoA <=> Malonyl-CoA. ATP + Acetyl-CoA + HCO3- <=> ADP + Orthophosphate + Malonyl-CoA (R00742, EC 6.4.1.2). Catalysed by acetyl-CoA carboxylase, biotin carboxylase subunit: AL522_04630, accC (AL522_21315); acetyl-CoA carboxylase carboxyl transferase subunit alpha: AL522_08040; acetyl-CoA carboxylase carboxyl transferase subunit beta: AL522_17665; acetyl-CoA carboxylase biotin carboxyl carrier protein: AL522_21310.
  3-Hydroxypropionyl-CoA <=> Propenoyl-CoA. 3-Hydroxypropionyl-CoA <=> Propenoyl-CoA + H2O (R03045, EC 4.2.1.17). Catalysed by 3-hydroxyacyl-CoA dehydrogenase / enoyl-CoA hydratase / 3-hydroxybutyryl-CoA epimerase: AL522_17765; 3-hydroxyacyl-CoA dehydrogenase / enoyl-CoA hydratase / 3-hydroxybutyryl-CoA epimerase / enoyl-CoA isomerase: AL522_05340.
  Propenoyl-CoA <=> Propanoyl-CoA. Propanoyl-CoA + NADP+ <=> Propenoyl-CoA + NADPH + H+ (R00919, EC 1.3.1.-). Catalysed by acrylyl-CoA reductase (NADPH): AL522_20030.
  Crotonoyl-CoA <=> (S)-3-Hydroxybutanoyl-CoA. (S)-3-Hydroxybutanoyl-CoA <=> Crotonoyl-CoA + H2O (R03026, EC 4.2.1.17). Catalysed by 3-hydroxyacyl-CoA dehydrogenase / enoyl-CoA hydratase / 3-hydroxybutyryl-CoA epimerase: AL522_17765; 3-hydroxyacyl-CoA dehydrogenase / enoyl-CoA hydratase / 3-hydroxybutyryl-CoA epimerase / enoyl-CoA isomerase: AL522_05340.
  (S)-3-Hydroxybutanoyl-CoA <=> Acetoacetyl-CoA. (S)-3-Hydroxybutanoyl-CoA + NAD+ <=> Acetoacetyl-CoA + NADH + H+ (R01975, EC 1.1.1.35). Catalysed by 3-hydroxyacyl-CoA dehydrogenase / enoyl-CoA hydratase / 3-hydroxybutyryl-CoA epimerase: AL522_17765; 3-hydroxyacyl-CoA dehydrogenase / enoyl-CoA hydratase / 3-hydroxybutyryl-CoA epimerase / enoyl-CoA isomerase: AL522_05340.
  Acetoacetyl-CoA <=> Acetyl-CoA. 2 Acetyl-CoA <=> CoA + Acetoacetyl-CoA (R00238, EC 2.3.1.16). Catalysed by acetyl-CoA acyltransferase: AL522_05335, AL522_17770.
  Acetaldehyde <=> Acetyl-CoA. Acetaldehyde + CoA + NAD+ <=> Acetyl-CoA + NADH + H+ (R00228, EC 1.2.1.10). Catalysed by acetaldehyde dehydrogenase / alcohol dehydrogenase: AL522_14875.
  Oxaloacetate + Acetyl-CoA <=> Citrate. Citrate + CoA <=> Acetyl-CoA + H2O + Oxaloacetate (R00351, EC 2.3.3.1). Catalysed by citrate synthase: gltA (AL522_10035).
  Isocitrate <=> Oxalosuccinate. Isocitrate + NADP+ <=> Oxalosuccinate + NADPH + H+ (R01899, EC 1.1.1.42). Catalysed by isocitrate dehydrogenase: AL522_12010.
  Oxalosuccinate <=> 2-Oxoglutarate. Oxalosuccinate <=> 2-Oxoglutarate + CO2 (R00268, EC 1.1.1.42). Catalysed by isocitrate dehydrogenase: AL522_12010.
  2-Oxoglutarate <=> L-Glutamate. L-Glutamate + NADP+ + H2O <=> 2-Oxoglutarate + Ammonia + NADPH + H+ (R00248, EC 1.4.1.13, 1.4.1.3). Catalysed by glutamate dehydrogenase (NAD(P)+): AL522_01970; glutamate synthase (NADPH) large chain: AL522_06265.
  5-Aminopentanoate <=> 5-Oxopentanoate. 5-Aminopentanoate + 2-Oxoglutarate <=> 5-Oxopentanoate + L-Glutamate (R02274, EC 2.6.1.48). Catalysed by 4-aminobutyrate aminotransferase / (S)-3-amino-2-methylpropionate transaminase / 5-aminovalerate transaminase: gabT (AL522_16315).
  5-Oxopentanoate <=> Glutarate. 5-Oxopentanoate + NAD+ + H2O <=> Glutarate + NADH + H+ (R02401, EC 1.2.1.20). Catalysed by succinate-semialdehyde dehydrogenase / glutarate-semialdehyde dehydrogenase: AL522_11255, AL522_16375, AL522_18850, AL522_21230.
  L-Lysine <=> D-Lysine (R00460, EC 5.1.1.10). Catalysed by amino-acid racemase: AL522_01125.
  2-Oxoadipate <=> (R)-2-Hydroxyglutarate. 2-Oxoadipate + Oxygen <=> (R)-2-Hydroxyglutarate + CO2 (R13011, EC 1.13.11.93). Catalysed by 2-oxoadipate dioxygenase/decarboxylase: AL522_14320.
  (R)-2-Hydroxyglutarate <=> 2-Oxoglutarate (R13036, EC 1.1.-.-). Catalysed by (R)-2-hydroxyglutarate dehydrogenase: AL522_13025.
  5-Carboxy-2-pentenoyl-CoA <=> (3S)-3-Hydroxyadipyl-CoA. 5-Carboxy-2-pentenoyl-CoA + H2O <=> (3S)-3-Hydroxyadipyl-CoA (R06942, EC 4.2.1.17). Catalysed by 3-hydroxyacyl-CoA dehydrogenase / enoyl-CoA hydratase / 3-hydroxybutyryl-CoA epimerase: AL522_17765; 3-hydroxyacyl-CoA dehydrogenase / enoyl-CoA hydratase / 3-hydroxybutyryl-CoA epimerase / enoyl-CoA isomerase: AL522_05340.
  (3S)-3-Hydroxyadipyl-CoA <=> 3-Oxoadipyl-CoA. (3S)-3-Hydroxyadipyl-CoA + NAD+ <=> 3-Oxoadipyl-CoA + NADH + H+ (R06941, EC 1.1.1.35). Catalysed by 3-hydroxyacyl-CoA dehydrogenase / enoyl-CoA hydratase / 3-hydroxybutyryl-CoA epimerase: AL522_17765; 3-hydroxyacyl-CoA dehydrogenase / enoyl-CoA hydratase / 3-hydroxybutyryl-CoA epimerase / enoyl-CoA isomerase: AL522_05340.
  3-Oxoadipyl-CoA <=> Succinyl-CoA. Succinyl-CoA + Acetyl-CoA <=> CoA + 3-Oxoadipyl-CoA (R00829, EC 2.3.1.16). Catalysed by acetyl-CoA acyltransferase: AL522_05335, AL522_17770.
  Acetate <=> Acetyl-CoA. ATP + Acetate + CoA <=> AMP + Diphosphate + Acetyl-CoA (R00235, EC 6.2.1.1). Catalysed by acetyl-CoA synthetase: acs (AL522_05870).
  10-Formyltetrahydrofolate <=> 5,10-Methenyltetrahydrofolate. 5,10-Methenyltetrahydrofolate + H2O <=> 10-Formyltetrahydrofolate + H+ (R01655, EC 3.5.4.9). Catalysed by methylenetetrahydrofolate dehydrogenase (NADP+) / methenyltetrahydrofolate cyclohydrolase: AL522_09535.
  5,10-Methenyltetrahydrofolate <=> 5,10-Methylenetetrahydrofolate. 5,10-Methylenetetrahydrofolate + NADP+ <=> 5,10-Methenyltetrahydrofolate + NADPH (R01220, EC 1.5.1.5). Catalysed by methylenetetrahydrofolate dehydrogenase (NADP+) / methenyltetrahydrofolate cyclohydrolase: AL522_09535.
  5,10-Methylenetetrahydrofolate <=> 5-Methyltetrahydrofolate. 5-Methyltetrahydrofolate + NAD+ <=> 5,10-Methylenetetrahydrofolate + NADH + H+ (R07168, EC 1.5.1.54). Catalysed by methylenetetrahydrofolate reductase (NADH): metF (AL522_03835).
  L-Lysine <=> Cadaverine. L-Lysine <=> Cadaverine + CO2 (R00462, EC 4.1.1.18). Catalysed by lysine decarboxylase: AL522_08045.
  (2R)-O-Phospho-3-sulfolactate <=> (2R)-3-Sulfolactate. (2R)-O-Phospho-3-sulfolactate + H2O <=> (2R)-3-Sulfolactate + Orthophosphate (R05789, EC 3.1.3.71). Catalysed by 2-phosphosulfolactate phosphatase: AL522_03475.
  (2R)-3-Sulfolactate <=> 3-Sulfopyruvate. (2R)-3-Sulfolactate + NAD+ <=> 3-Sulfopyruvate + NADH + H+ (R07136, EC 1.1.1.37). Catalysed by malate dehydrogenase: AL522_21200.
  Ascorbate <=> L-Ascorbate 6-phosphate. Protein N(pi)-phospho-L-histidine + Ascorbate <=> Protein histidine + L-Ascorbate 6-phosphate (R07671, EC 2.7.1.194). Catalysed by ascorbate PTS system EIIA or EIIAB component: cmtB (AL522_01845), AL522_13740; ascorbate PTS system EIIB component: AL522_01840, AL522_13720; ascorbate PTS system EIIC component: AL522_01835, AL522_13725.
  L-Ribulose 5-phosphate <=> D-Xylulose 5-phosphate (R05850, EC 5.1.3.4). Catalysed by L-ribulose-5-phosphate 4-epimerase: araD (AL522_14645).
  3-Oxopropanoate <=> Acetyl-CoA. 3-Oxopropanoate + CoA + NAD+ <=> Acetyl-CoA + CO2 + NADH + H+ (R00705, EC 1.2.1.18, 1.2.1.27). Catalysed by malonate-semialdehyde dehydrogenase (acetylating) / methylmalonate-semialdehyde dehydrogenase: mmsA (AL522_22280).
  3-Oxopropanoate <=> Acetyl-CoA. 3-Oxopropanoate + CoA + NADP+ <=> Acetyl-CoA + CO2 + NADPH + H+ (R00706, EC 1.2.1.18). Catalysed by malonate-semialdehyde dehydrogenase (acetylating) / methylmalonate-semialdehyde dehydrogenase: mmsA.
  D-Fructose 6-phosphate <=> D-Fructose 1,6-bisphosphate. ATP + D-Fructose 6-phosphate <=> ADP + D-Fructose 1,6-bisphosphate (R00756, EC 2.7.1.11). Catalysed by 6-phosphofructokinase 1: pfkA (AL522_03945), AL522_13715.
  Oxaloacetate <=> Phosphoenolpyruvate. ATP + Oxaloacetate <=> ADP + Phosphoenolpyruvate + CO2 (R00341, EC 4.1.1.49). Catalysed by phosphoenolpyruvate carboxykinase (ATP): pckA (AL522_21905).
  4,5-Dihydroxyphthalate <=> 3,4-Dihydroxybenzoate. 4,5-Dihydroxyphthalate <=> 3,4-Dihydroxybenzoate + CO2 (R01635, EC 4.1.1.55). Catalysed by 4,5-dihydroxyphthalate decarboxylase: AL522_09720.
  Nitrate <=> Nitrite. Nitrate + Hydroquinone <=> Nitrite + Quinone + H2O (R09497, EC 1.7.5.1). Catalysed by nitrate reductase / nitrite oxidoreductase, alpha subunit: AL522_19275; nitrate reductase / nitrite oxidoreductase, beta subunit: narH; nitrate reductase gamma subunit: narI.
  Acetaldehyde <=> Acetate. Acetaldehyde + NAD+ + H2O <=> Acetate + NADH + H+ (R00710, EC 1.2.1.3). Catalysed by aldehyde dehydrogenase (NAD+): AL522_16370.
  Acetaldehyde <=> Acetate. Acetaldehyde + NADP+ + H2O <=> Acetate + NADPH + H+ (R00711, EC 1.2.1.-). Catalysed by aldehyde dehydrogenase: AL522_12330.
  Ethylene glycol <=> Glycolaldehyde. Ethylene glycol + NAD+ <=> Glycolaldehyde + NADH + H+ (R01781, EC 1.1.1.77). Catalysed by lactaldehyde reductase: AL522_02455.
  Glycolaldehyde <=> Glycolate. Glycolaldehyde + NAD+ + H2O <=> Glycolate + NADH + H+ (R01333, EC 1.2.1.21). Catalysed by lactaldehyde dehydrogenase / glycolaldehyde dehydrogenase: AL522_14265.
  Glycolate <=> Glyoxylate. Glycolate + NADP+ <=> Glyoxylate + NADPH + H+ (R00465, EC 1.1.1.79). Catalysed by glyoxylate/hydroxypyruvate/2-ketogluconate reductase: AL522_04610; glyoxylate/hydroxypyruvate reductase: AL522_12285, AL522_16325.
  Glycolate <=> Glyoxylate. Glycolate + NAD+ <=> Glyoxylate + NADH + H+ (R00717, EC 1.1.1.29). Catalysed by glycerate dehydrogenase: AL522_02480.
  (S)-Malate <=> Glyoxylate. (S)-Malate + CoA <=> Acetyl-CoA + H2O + Glyoxylate (R00472, EC 2.3.3.9). Catalysed by malate synthase: AL522_05565.
  Pyruvate <=> Phosphoenolpyruvate. ATP + Pyruvate <=> ADP + Phosphoenolpyruvate (R00200, EC 2.7.1.40). Catalysed by pyruvate kinase: AL522_13075, pyk (AL522_15420).
  Pyruvate <=> Acetyl-CoA. Pyruvate + CoA + NAD+ <=> Acetyl-CoA + CO2 + NADH + H+ (R00209, EC 1.2.1.104). Catalysed by pyruvate dehydrogenase E1 component: aceE (AL522_07695); dihydrolipoyl dehydrogenase: lpdA (AL522_07705); pyruvate dehydrogenase E2 component (dihydrolipoyllysine-residue acetyltransferase): aceF (AL522_07700).
  Pyruvate <=> Acetyl-CoA. Acetyl-CoA + Formate <=> CoA + Pyruvate (R00212, EC 2.3.1.54). Catalysed by formate C-acetyltransferase: pflB (AL522_10940).
  Pyruvate + Succinate semialdehyde <=> 2,4-Dihydroxyhept-2-enedioate. Succinate semialdehyde + Pyruvate <=> 2,4-Dihydroxyhept-2-enedioate (R01647, EC 4.1.2.52). Catalysed by 4-hydroxy-2-oxoheptanedioate aldolase: AL522_18845.
  Succinate semialdehyde <=> Succinate. Succinate semialdehyde + NAD+ + H2O <=> Succinate + NADH + H+ (R00713, EC 1.2.1.16, 1.2.1.24). Catalysed by succinate-semialdehyde dehydrogenase / glutarate-semialdehyde dehydrogenase: AL522_11255, AL522_16375, AL522_18850, AL522_21230; succinate-semialdehyde dehydrogenase: AL522_00980.
  Succinate semialdehyde <=> Succinate. Succinate semialdehyde + NADP+ + H2O <=> Succinate + NADPH + H+ (R00714, EC 1.2.1.16, 1.2.1.79). Catalysed by succinate-semialdehyde dehydrogenase / glutarate-semialdehyde dehydrogenase: AL522_11255, AL522_16375, AL522_18850, AL522_21230; succinate-semialdehyde dehydrogenase: AL522_00980.
  L-Glutamate <=> L-Glutamine. 2 L-Glutamate + NADP+ <=> L-Glutamine + 2-Oxoglutarate + NADPH + H+ (R00114, EC 1.4.1.13). Catalysed by glutamate synthase (NADPH) large chain: AL522_06265.
  L-Glutamate <=> 2-Oxoglutarate. L-Glutamate + NAD+ + H2O <=> 2-Oxoglutarate + Ammonia + NADH + H+ (R00243, EC 1.4.1.3). Catalysed by glutamate dehydrogenase (NAD(P)+): AL522_01970.
  2-Oxoglutarate <=> Succinyl-CoA. 2-Oxoglutarate + CoA + NAD+ <=> Succinyl-CoA + CO2 + NADH + H+ (R08549, EC 1.2.1.105). Catalysed by 2-oxoglutarate dehydrogenase E1 component: AL522_10060; dihydrolipoyl dehydrogenase: lpdA; 2-oxoglutarate dehydrogenase E2 component (dihydrolipoamide succinyltransferase): AL522_10065.
  4-Aminobutanoate <=> Succinate semialdehyde. 4-Aminobutanoate + 2-Oxoglutarate <=> Succinate semialdehyde + L-Glutamate (R01648, EC 2.6.1.19). Catalysed by 4-aminobutyrate aminotransferase: gabT (AL522_01405); 4-aminobutyrate aminotransferase / (S)-3-amino-2-methylpropionate transaminase / 5-aminovalerate transaminase: gabT.
  L-Glutamate <=> L-Glutamyl-tRNA(Glu). tRNA(Glu) + L-Glutamate + ATP <=> L-Glutamyl-tRNA(Glu) + Diphosphate + AMP (R05578, EC 6.1.1.17). Catalysed by glutamyl-tRNA synthetase: AL522_18015.
  L-Glutamyl-tRNA(Glu) <=> (S)-4-Amino-5-oxopentanoate. L-Glutamyl-tRNA(Glu) + NADPH + H+ <=> (S)-4-Amino-5-oxopentanoate + tRNA(Glu) + NADP+ (R04109, EC 1.2.1.70). Catalysed by glutamyl-tRNA reductase: AL522_12620.
  (S)-4-Amino-5-oxopentanoate <=> 5-Aminolevulinate. 5-Aminolevulinate <=> (S)-4-Amino-5-oxopentanoate (R02272, EC 5.4.3.8). Catalysed by glutamate-1-semialdehyde 2,1-aminomutase: hemL (AL522_07900).
  5-Aminolevulinate <=> Porphobilinogen. 2 5-Aminolevulinate <=> Porphobilinogen + 2 H2O (R00036, EC 4.2.1.24). Catalysed by porphobilinogen synthase: AL522_22320.
  Porphobilinogen <=> Hydroxymethylbilane. 4 Porphobilinogen + H2O <=> Hydroxymethylbilane + 4 Ammonia (R00084, EC 2.5.1.61). Catalysed by hydroxymethylbilane synthase: AL522_05140.
  Hydroxymethylbilane <=> Uroporphyrinogen III. Hydroxymethylbilane <=> Uroporphyrinogen III + H2O (R03165, EC 4.2.1.75). Catalysed by uroporphyrinogen-III synthase: AL522_05135.
  Uroporphyrinogen III <=> Precorrin 2. 2 S-Adenosyl-L-methionine + Uroporphyrinogen III <=> 2 S-Adenosyl-L-homocysteine + Precorrin 2 (R03194, EC 2.1.1.107). Catalysed by uroporphyrin-III C-methyltransferase / precorrin-2 dehydrogenase / sirohydrochlorin ferrochelatase: cobA (AL522_19355), cobA (AL522_21805); uroporphyrin-III C-methyltransferase: cobA (AL522_12735); uroporphyrin-III C-methyltransferase: AL522_05130.
  Precorrin 2 <=> Sirohydrochlorin. Precorrin 2 + NAD+ <=> Sirohydrochlorin + NADH + H+ (R03947, EC 1.3.1.76). Catalysed by uroporphyrin-III C-methyltransferase / precorrin-2 dehydrogenase / sirohydrochlorin ferrochelatase: cobA.
  Isocitrate <=> Glyoxylate. Isocitrate <=> Succinate + Glyoxylate (R00479, EC 4.1.3.1). Catalysed by isocitrate/methylisocitrate lyase: AL522_05570.
